Fatty Acid Degradation in Hoylesella enoeca
Subsystem of 76123.5 (emmamglass/Bacterial_Pathogens_GENRE_Database), a genome-scale metabolic model of Hoylesella enoeca. It holds 5 reactions and 3 genes.
The model file names no subsystems; reactions are grouped by the subsystem or pathway that their identifiers have in BiGG, VMH, KEGG or MetaCyc, so a group may be only a fragment of its pathway.
The model names genes by KEGG entries, such as fnu:FN1424. These are probably homologs, not this organism's own genes.

reaction | equation | compartment | EC | gene rule | PMID
rxn31412_c: Butanoyl-CoA:oxygen 2-oxidoreductase | Butyryl-CoA + FAD <-> Crotonyl-CoA + FADH2 | cytosol | 1.3.3.6, 1.3.8.1, 1.3.99.- | fnu:FN1424 or lbi:LEPBI_I1259 | -
rxn05996_c: Long-chain-fatty-acid:[acyl-carrier-protein] ligase (AMP-forming) | Higher fatty acid + ATP + ACP <-> PPi + AMP + H+ + Acyl-[acyl-carrier protein] | cytosol | 6.2.1.20 | puv:PUV_17050 | -
rxn31441_c: Lauroyl-CoA:(acceptor) 2,3-oxidoreductase | (2E)-Dodecenoyl-CoA + FADH2 -> Lauroyl-CoA + FAD | cytosol | 1.3.3.6, 1.3.99.-, 1.3.99.13 | lbi:LEPBI_I1259 | -
rxn31439_c: Octanoyl-CoA:oxygen 2-oxidoreductase | (2E)-Octenoyl-CoA + FADH2 -> Octanoyl-CoA + FAD | cytosol | 1.3.3.6, 1.3.99.-, 1.3.99.13 | lbi:LEPBI_I1259 | -
rxn31451_c: Decanoyl-CoA:(acceptor) 2,3-oxidoreductase | (2E)-Decenoyl-CoA + FADH2 -> Decanoyl-CoA + FAD | cytosol | 1.3.3.6, 1.3.99.-, 1.3.99.13 | lbi:LEPBI_I1259 | -